One subsystem of SRR22360842_bin.8 (ParkinsonLab/Chicken_microbiome), a genome-scale metabolic model of an organism or community that the file does not name: 25 reactions and 4 genes.

reaction | equation | compartment | EC | gene rule | PMID
L-Leucine:2-oxoglutarate aminotransferase | 2-Oxoglutarate + L-Leucine <=> L-Glutamate + 4MOP | cytosol | 2.6.1.42 | k141_37488_908_3 | -
L-Valine:2-oxoglutarate aminotransferase | 2-Oxoglutarate + L-Valine <=> L-Glutamate + 3-Methyl-2-oxobutanoate | cytosol | 2.6.1.42 | k141_37488_908_3 | -
L-Isoleucine:2-oxoglutarate aminotransferase | 2-Oxoglutarate + L-Isoleucine <=> L-Glutamate + 3MOP | cytosol | 2.6.1.42 | k141_37488_908_3 | -
Butyryl-[acyl-carrier protein]:malonyl-CoA C-acyltransferase(decarboxylating, oxoacyl- and enoyl-reducing) | H+ + NADH + But-2-enoyl-[acyl-carrier protein] => NAD + Butyryl-ACP | cytosol | 1.3.1.9 | k141_54393_1571_684 | -
butyryl-[acyl-carrier protein]:malonyl-[acyl-carrier-protein] C-acyltransferase (decarboxylating) | H+ + Butyryl-ACP + Malonyl-acyl-carrierprotein- => CO2 + ACP + 3-Oxohexanoyl-[acp] | cytosol | 2.3.1.180 | k141_54393_2578_1613 | -
Tetradecanoyl-[acyl-carrier protein]:malonyl-CoA C-acyltransferase(decarboxylating, oxoacyl- and enoyl-reducing) | H+ + NADH + (2E)-Tetradecenoyl-[acp] => NAD + Myristoyl-ACP | cytosol | 1.3.1.9 | k141_54393_1571_684 | -
Tetradecanoyl-[acyl-carrier protein]:malonyl-[acyl-carrier-protein] C-acyltransferase (decarboxylating) | H+ + Myristoyl-ACP + Malonyl-acyl-carrierprotein- => CO2 + ACP + 3-oxohexadecanoyl-acp | cytosol | 2.3.1.180 | k141_54393_2578_1613 | -
Dodecanoyl-[acyl-carrier protein]:malonyl-CoA C-acyltransferase(decarboxylating, oxoacyl- and enoyl-reducing) | H+ + NADH + (2E)-Dodecenoyl-[acp] => NAD + Dodecanoyl-ACP | cytosol | 1.3.1.9 | k141_54393_1571_684 | -
dodecanoyl-[acyl-carrier-protein]:malonyl-[acyl-carrier-protein] C-acyltransferase (decarboxylating) | H+ + Dodecanoyl-ACP + Malonyl-acyl-carrierprotein- => CO2 + ACP + 3-oxotetradecanoyl-acp | cytosol | 2.3.1.180 | k141_54393_2578_1613 | -
Dodecanoyl-[acyl-carrier-protein] hydrolase | H2O + Dodecanoyl-ACP => H+ + ACP + ddca | cytosol | 3.1.2.21 | k141_18449_1920_4301 | -
Octanoyl-[acyl-carrier protein]:malonyl-CoA C-acyltransferase(decarboxylating, oxoacyl- and enoyl-reducing) | H+ + NADH + (2E)-Octenoyl-[acp] => NAD + Octanoyl-ACP | cytosol | 1.3.1.9 | k141_54393_1571_684 | -
Octanoyl-[acyl-carrier protein]:malonyl-[acyl-carrier-protein] C-acyltransferase (decarboxylating) | H+ + Octanoyl-ACP + Malonyl-acyl-carrierprotein- => CO2 + 3-oxodecanoyl-acp + ACP | cytosol | 2.3.1.180 | k141_54393_2578_1613 | -
Hexanoyl-[acyl-carrier protein]:malonyl-CoA C-acyltransferase(decarboxylating, oxoacyl- and enoyl-reducing) | H+ + NADH + (2E)-Hexenoyl-[acp] => NAD + Hexanoyl-ACP | cytosol | 1.3.1.9 | k141_54393_1571_684 | -
hexanoyl-[acyl-carrier protein]:malonyl-[acyl-carrier-protein] C-acyltransferase (decarboxylating) | H+ + Hexanoyl-ACP + Malonyl-acyl-carrierprotein- => CO2 + ACP + 3-oxooctanoyl-acp | cytosol | 2.3.1.180 | k141_54393_2578_1613 | -
Decanoyl-[acyl-carrier protein]:malonyl-CoA C-acyltransferase(decarboxylating, oxoacyl- and enoyl-reducing) | H+ + NADH + (2E)-Decenoyl-[acp] => NAD + Decanoyl-ACP | cytosol | 1.3.1.9 | k141_54393_1571_684 | -
Decanoyl-[acyl-carrier protein]:malonyl-[acyl-carrier-protein] C-acyltransferase (decarboxylating) | H+ + Decanoyl-ACP + Malonyl-acyl-carrierprotein- => CO2 + ACP + 3-oxododecanoyl-acp | cytosol | 2.3.1.180 | k141_54393_2578_1613 | -
Hexadecanoyl-[acyl-carrier protein]:malonyl-CoA C-acyltransferase(decarboxylating, oxoacyl- and enoyl-reducing) | H+ + NADH + (2E)-Hexadecenoyl-[acp] => NAD + hexadecanoyl-acp | cytosol | 1.3.1.9 | k141_54393_1571_684 | -
Acyl-[acyl-carrier-protein]:malonyl-[acyl-carrier-protein] C-acyltransferase (decarboxylating) | H+ + Malonyl-acyl-carrierprotein- + Acetyl-ACP => CO2 + ACP + Acetoacetyl-ACP | cytosol | 2.3.1.180 | k141_54393_2578_1613 | -
acyl-[acyl-carrier-protein]:NAD+ oxidoreductase | H+ + NADH + trans-2,3-Dehydroacyl-[acyl-carrier protein] => NAD + Acyl-[acyl-carrier protein] | cytosol | 1.3.1.9 | k141_54393_1571_684 | -
rxn07579 | H+ + NADH + (2E)-Octadecenoyl-[acp] => NAD + Stearoyl-[acyl-carrier protein] | cytosol | 1.3.1.9 | k141_54393_1571_684 | -
enoyl-[acyl-carrier-protein] reductase (NADH) (n-C12:1) | H+ + NADH + trans-3-cis-5-dodecenoyl-[acyl-carrier protein] <=> NAD + cis-dodec-5-enoyl-[acyl-carrier protein] | cytosol | 1.3.1.9 | k141_54393_1571_684 | -
enoyl-[acyl-carrier-protein] reductase (NADH) (n-C14:1) | H+ + NADH + trans-3-cis-7-myristoleoyl-[acyl-carrier protein] <=> NAD + Tetradecenoyl-ACP | cytosol | 1.3.1.9 | k141_54393_1571_684 | -
trans hexadecenoyl-[acp] reductase | H+ + NADH + (2E)-Hexadecenoyl-[acp] => NAD + Palmitoyl-ACP | cytosol | 1.3.1.9 | k141_54393_1571_684 | -
enoyl-[acyl-carrier-protein] reductase (NADH) (n-C16:1) | H+ + NADH + trans-3-cis-9-palmitoleoyl-[acyl-carrier protein] <=> NAD + Hexadecenoyl-ACP | cytosol | 1.3.1.9 | k141_54393_1571_684 | -
enoyl-[acyl-carrier-protein] reductase (NADH) (n-C18:1) | H+ + NADH + trans-3-cis-11-vacceoyl-[acyl-carrier protein] <=> NAD + Octadecenoyl-ACP | cytosol | 1.3.1.9 | k141_54393_1571_684 | -

Genes: k141_37488_908_3, k141_54393_1571_684, k141_54393_2578_1613, k141_18449_1920_4301

Subsystem: odd iso-branched-chain fatty acid biosynthesis